# Fatty acid degradation - Paenibacillus sp. JNUCC32
KEGG pathway pajn00071
Organism: Paenibacillus sp. JNUCC32 (Prokaryotes > Bacteria > Bacilli > Paenibacillus)
Derived from the reference map by orthology, which does not show that the pathway is active here.
Only part of this genome's gene assignments is listed here.
Class: Metabolism > Lipid metabolism

Reactions
* (S)-3-Hydroxyhexadecanoyl-CoA <=> 3-Oxopalmitoyl-CoA. (S)-3-Hydroxyhexadecanoyl-CoA + NAD+ <=> 3-Oxopalmitoyl-CoA + NADH + H+ (R04737, EC 1.1.1.35). Catalysed by 3-hydroxyacyl-CoA dehydrogenase: JNUCC32_23755.
* (S)-3-Hydroxytetradecanoyl-CoA <=> 3-Oxotetradecanoyl-CoA. (S)-3-Hydroxytetradecanoyl-CoA + NAD+ <=> 3-Oxotetradecanoyl-CoA + NADH (R04739, EC 1.1.1.35). Catalysed by 3-hydroxyacyl-CoA dehydrogenase: JNUCC32_23755.
* (S)-3-Hydroxydodecanoyl-CoA <=> 3-Oxododecanoyl-CoA. (S)-3-Hydroxydodecanoyl-CoA + NAD+ <=> 3-Oxododecanoyl-CoA + NADH + H+ (R04741, EC 1.1.1.35). Catalysed by 3-hydroxyacyl-CoA dehydrogenase: JNUCC32_23755.
* (S)-Hydroxydecanoyl-CoA <=> 3-Oxodecanoyl-CoA. (S)-Hydroxydecanoyl-CoA + NAD+ <=> 3-Oxodecanoyl-CoA + NADH + H+ (R04743, EC 1.1.1.35). Catalysed by 3-hydroxyacyl-CoA dehydrogenase: JNUCC32_23755.
* (S)-3-Hydroxyoctanoyl-CoA <=> 3-Oxooctanoyl-CoA. (S)-3-Hydroxyoctanoyl-CoA + NAD+ <=> 3-Oxooctanoyl-CoA + NADH + H+ (R04745, EC 1.1.1.35). Catalysed by 3-hydroxyacyl-CoA dehydrogenase: JNUCC32_23755.
* (S)-Hydroxyhexanoyl-CoA <=> 3-Oxohexanoyl-CoA. (S)-Hydroxyhexanoyl-CoA + NAD+ <=> 3-Oxohexanoyl-CoA + NADH + H+ (R04748, EC 1.1.1.35). Catalysed by 3-hydroxyacyl-CoA dehydrogenase: JNUCC32_23755.
* (S)-3-Hydroxybutanoyl-CoA <=> Acetoacetyl-CoA. (S)-3-Hydroxybutanoyl-CoA + NAD+ <=> Acetoacetyl-CoA + NADH + H+ (R01975, EC 1.1.1.35). Catalysed by 3-hydroxyacyl-CoA dehydrogenase: JNUCC32_23755.
* Hexadecanoic acid <=> Palmitoyl-CoA. ATP + Hexadecanoic acid + CoA <=> AMP + Palmitoyl-CoA + Diphosphate (R01280, EC 6.2.1.3). Catalysed by long-chain-fatty-acid---CoA ligase: JNUCC32_23740.
* Primary alcohol <=> Aldehyde. Primary alcohol + NAD+ <=> Aldehyde + NADH + H+ (R00623, EC 1.1.1.1). Catalysed by acetaldehyde dehydrogenase / alcohol dehydrogenase: adhE (JNUCC32_15045).
* Aldehyde <=> Fatty acid. Aldehyde + NAD+ + H2O <=> Fatty acid + NADH + H+ (R00631, EC 1.2.1.3). Catalysed by aldehyde dehydrogenase (NAD+): JNUCC32_29810.

Modules complete in this genome
* beta-Oxidation, acyl-CoA synthesis (M00086)
